Cholesterol metabolism in Streptococcus pneumoniae 2080913
Subsystem of AGORA2 Streptococcus pneumoniae 2080913, a genome-scale metabolic model of Streptococcus pneumoniae 2080913, version 2.01. It holds 3 reactions and 2 genes.

- Dimethylallyl diphosphate + Isopentenyl diphosphate -> Geranyl diphosphate + Diphosphate in the cytosol. Dimethylallyltranstransferase (EC 2.5.1.1), encoded by unknown genes and AMCSP17_RS08775 and unknown gene.
- Geranyl diphosphate + Isopentenyl diphosphate -> Farnesyl diphosphate + Diphosphate in the cytosol. Geranyltranstransferase (EC 2.5.1.10), encoded by unknown genes and AMCSP17_RS08775.
- Farnesyl diphosphate + Isopentenyl diphosphate -> Diphosphate + trans,trans,cis-Geranylgeranyl diphosphate in the cytosol. Farnesyltranstransferase (Trans, Trans, Cis-Geranylgeranyl Diphosphate-Generating) (EC 2.5.1.-), encoded by AMCSP17_RS04450.

Genes: AMCSP17_RS08775, AMCSP17_RS04450